KBase model GCF_000024125.1: genome-scale metabolic model of Robiginitalea biformata HTCC2501

The model has 1036 reactions, 1013 metabolites and 641 genes. Metabolites by compartment: cytosol 959, extracellular space 54.
The model file names no subsystems; reactions are grouped by the subsystem or pathway that their identifiers have in BiGG, VMH, KEGG or MetaCyc, so a group may be only a fragment of its pathway.

Subsystems (reactions, genes):
- Reactions with no subsystem: 205, 175
- Glycerophospholipid metabolism: 84, 10
- Exchange and demand reactions: 57, 0
- Purine metabolism: 46, 33
- Pyrimidine metabolism: 43, 35
- Transport: 38, 27
- Fatty acid biosynthesis: 29, 21
- Porphyrin and chlorophyll metabolism: 22, 12
- Valine, leucine and isoleucine degradation: 20, 14
- Phenylalanine, tyrosine and tryptophan biosynthesis: 19, 18
- Glycine, serine and threonine metabolism: 18, 23
- Lipopolysaccharide biosynthesis: 18, 11
- Arginine and proline metabolism: 17, 17
- Fatty acid elongation: 17, 4
- Folate biosynthesis: 16, 17
- Glycolysis / Gluconeogenesis: 16, 20
- Ubiquinone and other terpenoid-quinone biosynthesis: 15, 12
- Alanine, aspartate and glutamate metabolism: 14, 20
- Histidine metabolism: 14, 12
- Pentose phosphate pathway: 14, 19
- Cysteine and methionine metabolism: 13, 11
- Oxidative Phosphorylation: 11, 10
- Citrate cycle (TCA cycle): 11, 10
- Pantothenate and CoA biosynthesis: 11, 8
- Pentose and glucuronate interconversions: 11, 9
- Terpenoid backbone biosynthesis: 10, 5
- Nicotinate and nicotinamide metabolism: 10, 10
- Lipopolysaccharide Biosynthesis / Recycling: 10, 0
- Riboflavin metabolism: 9, 5
- Starch and sucrose metabolism: 9, 10
- Vitamin B6 metabolism: 8, 9
- Lysine biosynthesis: 8, 5
- Tryptophan metabolism: 8, 5
- Transport, Inner Membrane: 8, 8
- Glyoxylate and dicarboxylate metabolism: 8, 7
- Fructose and mannose metabolism: 7, 9
- One carbon pool by folate: 7, 4
- Valine, leucine and isoleucine biosynthesis: 7, 5
- Amino sugar and nucleotide sugar metabolism: 7, 9
- Peptidoglycan biosynthesis: 5, 3
- Streptomycin biosynthesis: 5, 11
- Pyruvate metabolism: 5, 6
- Propanoate metabolism: 5, 3
- Cofactor and Prosthetic Group Biosynthesis: 4, 8
- Inorganic Ion Transport and Metabolism: 4, 3
- Phenylalanine metabolism: 4, 6
- Thiamine metabolism: 4, 2
- Carotenoid biosynthesis: 3, 1
- Methane metabolism: 3, 5
- Nitrogen metabolism: 3, 2
- Fatty Acid Degradation: 3, 4
- D-Alanine metabolism: 3, 2
- Galactose metabolism: 3, 4
- beta-Alanine metabolism: 3, 3
- Lysine degradation: 3, 5
- D-Glutamine and D-glutamate metabolism: 3, 3
- Biotin metabolism: 3, 4
- Synthesis and degradation of ketone bodies: 3, 4
- Benzoate degradation: 2, 3
- Cysteine Metabolism: 2, 3
- glycerol-3-phosphate to cytochrome bo oxidase electron transfer: 2, 1
- Taurine and hypotaurine metabolism: 2, 2
- Transport, Vacuolar: 2, 1
- Transport, Outer Membrane Porin: 2, 4
- Carbon fixation in photosynthetic organisms: 2, 4
- Sulfur metabolism: 2, 2
- superpathway of chorismate metabolism: 2, 4
- Citric Acid Cycle: 2, 2
- Glutathione metabolism: 2, 4
- adenosylcobalamin biosynthesis II (aerobic): 2, 1
- aerobic respiration I (cytochrome c): 2, 4
- long-chain fatty acid activation: 2, 2
- Lipid A-core biosynthesis (E. coli K-12): 2, 0
- superpathway of (Kdo)2-lipid A biosynthesis: 1, 1
- (aminomethyl)phosphonate degradation: 1, 1
- Methionine Metabolism: 1, 2
- Purine and Pyrimidine Biosynthesis: 1, 1
- poly(ribitol phosphate) wall teichoic acid biosynthesis I (B. subtilis): 1, 1
- Cyanoamino acid metabolism: 1, 2
- glycerol degradation I: 1, 1
- catechol degradation to beta-ketoadipate: 1, 1
- Ascorbate and aldarate metabolism: 1, 1
- Transport, periplasmatic: 1, 1
- superoxide radicals degradation: 1, 2
- choline-O-sulfate degradation: 1, 3
- rubber biosynthesis: 1, 1
- Alanine and Aspartate Metabolism: 1, 1
- heterolactic fermentation: 1, 1
- ATP biosynthesis: 1, 6
- Butanoate metabolism: 1, 2
- Tyrosine metabolism: 1, 1
- enterobacterial common antigen biosynthesis: 1, 1
- Glycerolipid metabolism: 1, 1
- Inositol phosphate metabolism: 1, 1
- Methionine and cysteine metabolism: 1, 1
- Valine, leucine, and isoleucine metabolism: 1, 1
- Carbon fixation pathways in prokaryotes: 1, 2
- superpathway of cytosolic glycolysis (plants), pyruvate dehydrogenase and TCA cycle: 1, 3
- Channel-type facilitator: 1, 2
- trehalose biosynthesis I: 1, 1
- Nucleotide Metabolism: 1, 1
- Aminobenzoate degradation: 1, 2
- superpathway of histidine, purine, and pyrimidine biosynthesis: 1, 1
- sedoheptulose bisphosphate bypass: 1, 2
- pentose phosphate pathway (oxidative branch) I: 1, 1
- Fatty acid activation: 1, 2
- Alternate Carbon Metabolism: 1, 0
- Toluene degradation: 1, 0
- Lipids: 1, 0
- Fatty acid synthesis: 1, 0
- L-lysine biosynthesis I: 1, 0
- Teichoic acid biosynthesis: 1, 0
- Transport, extracellular: 1, 0
- trehalose degradation III: 1, 0
- Threonine and Lysine Metabolism: 1, 0

Biomass reaction GramNegativeBiomass auto biomass: 35.5403 H2O + 40.1102 ATP + 0.00309647 NAD + 0.00309647 NADP + 0.00309647 CoA + 0.00309647 FAD + 0.00309647 Pyridoxal phosphate + 0.00309647 S-Adenosyl-L-methionine + 0.219088 L-Glutamate + 0.00309647 Heme + 0.00309647 Mn2+ + 0.50987 Glycine + 0.00309647 Zn2+ + 0.427934 L-Alanine + 0.135407 GTP + 0.285438 L-Lysine + 0.200831 L-Aspartate + 0.00309647 GSH + 0.00309647 Sulfate + 0.246697 L-Arginine + 0.0841036 CTP + 0.219088 L-Glutamine + 0.179456 L-Serine + 0.00309647 TPP + 0.00309647 Cu2+ + 0.127801 L-Methionine + 0.0908319 UTP + 0.00309647 Ca2+ + 0.0472019 L-Tryptophan + 0.154519 L-Phenylalanine + 0.120677 L-Tyrosine + 0.0761465 L-Cysteine + 0.00309647 Tetrahydrofolate + 0.00309647 Cl- + 0.375389 L-Leucine + 0.0143217 dATP + 0.00309647 Putrescine + 0.0792636 L-Histidine + 0.184355 L-Proline + 0.200831 L-Asparagine + 0.00309647 Co2+ + 0.352233 L-Valine + 0.211073 L-Threonine + 0.00309647 Calomide + 0.00309647 10-Formyltetrahydrofolate + 0.00309647 K+ + 0.00309647 Riboflavin + 0.0177179 dGTP + 0.00309647 Mg + 0.00309647 Spermidine + 0.241799 L-Isoleucine + 0.00309647 5-Methyltetrahydrofolate + 0.0177179 dCTP + 0.0143217 TTP + 0.00309647 Siroheme + 0.0250106 Bactoprenyl diphosphate + 0.00309647 Fe2+ + 0.00309647 fe3 + 0.00309647 ACP + 0.00309647 2-Demethylmenaquinone 8 + 0.0250106 core oligosaccharide lipid A + 0.00309647 Menaquinone 8 + 0.010648 phosphatidylethanolamine dioctadecanoyl + 0.010648 Phosphatidylglycerol dioctadecanoyl + 0.00309647 Ubiquinone-8 + 0.0250106 Peptidoglycan polymer (n subunits) + 0.010648 Diisoheptadecanoylphosphatidylethanolamine + 0.010648 Dianteisoheptadecanoylphosphatidylethanolamine + 0.010648 Diisoheptadecanoylphosphatidylglycerol + 0.010648 Dianteisoheptadecanoylphosphatidylglycerol + 0.010648 Stearoylcardiolipin (B. subtilis) + 0.010648 Isoheptadecanoylcardiolipin (B. subtilis) + 0.010648 Anteisoheptadecanoylcardiolipin (B. subtilis) + Protein biosynthesis + DNA replication + RNA transcription => 40 ADP + 39.9969 Phosphate + 0.484597 PPi + 40 H+ + 0.00309647 Dimethylbenzimidazole + 0.00309647 Cobinamide + Biomass + 0.00309647 apo-ACP + 0.0250106 Peptidoglycan polymer (n-1 subunits)